EMBL GEMs Clostridium cochlearium NLAE zl C224, a genome-scale metabolic model of Clostridium cochlearium NLAE zl C224: subsystems with one or two reactions
The model file names no subsystems; reactions are grouped by the subsystem or pathway that their identifiers have in BiGG, VMH, KEGG or MetaCyc, so a group may be only a fragment of its pathway.

- Succinyl-CoA + 3-Oxoadipate -> 3-Oxoadipyl-CoA + Succinate in the cytosol. 3-oxoadipate CoA-transferase (EC 2.8.3.6), no gene assigned.
Subsystem: Aromatic Compounds Degradation, B Ketoadipate pathway

- CoA + 3-Oxoadipyl-CoA -> Acetyl-CoA + Succinyl-CoA in the cytosol. 3-oxoadipyl-CoA thiolase (EC 2.3.1.174), encoded by CKV72_RS00810.
Subsystem: Benzoate degradation

- N-Acetyl-D-glucosamine 6-phosphate <-> N-Acetyl-D-glucosamine 1-phosphate in the cytosol. Phosphoacetylglucosamine mutase (EC 5.4.2.3), no gene assigned.
Subsystem: Aminosugars metabolism

- Crotonoyl-CoA + H+ + NADH -> Butanoyl-CoA + NAD+ in the cytosol. Acyl-CoA dehydrogenase (butanoyl-CoA) (EC 1.3.99.2), encoded by CKV72_RS10320 or CKV72_RS08920 or CKV72_RS06010.
- H+ + Trans-Hex-2-enoyl-CoA + NADH -> Hexanoyl-CoA (n-C6:0CoA) + NAD+ in the cytosol. Acyl-CoA dehydrogenase (hexanoyl-CoA) (EC 1.3.1.44), encoded by CKV72_RS10320 or CKV72_RS06010.
Subsystem: Fatty Acid Degradation

- CoA + H2O -> 2 H+ + Pantetheine 4'-phosphate + Adenosine 3',5'-bisphosphate in the cytosol. Acyl Carrier Protein Synthase (EC 3.6.1.-), encoded by CKV72_RS03830.
Subsystem: Vitamins and Cofactor Biosynthesis

- 5-amino-1-(5-phospho-D-ribosyl)imidazole + 2 H+ -> 4-Amino-5-hydroxymethyl-2-methylpyrimidine + Glycolaldehyde + Phosphate in the cytosol. 4 amino 5 hydroxymethyl 2 methylpyrimidine synthetase, encoded by thiC.
Subsystem: Thiamine metabolism

- 5-amino-1-(5-phospho-D-ribosyl)imidazole + CO2 <-> 5-amino-1-(5-phospho-D-ribosyl)imidazole-4-carboxylate + H+ in the cytosol. Phosphoribosylaminoimidazole carboxylase (EC 4.1.1.21), encoded by WP_089867707.1.
Subsystem: IMP Biosynthesis

- ATP [cytosol] + H2O [cytosol] + L-Arginine [extracellular space] -> ADP [cytosol] + L-Arginine [cytosol] + H+ [cytosol] + Phosphate [cytosol]. L-arginine transport via ABC system (EC 3.6.3.21), no gene assigned.
Subsystem: ATP-driven transport

- L-Arginine + H2O -> Ornithine + Urea in the cytosol. Arginase (EC 3.5.3.1), encoded by rocF.
Subsystem: Urea cycle/amino group metabolism

- ATP [cytosol] + H2O [cytosol] + Calcium [extracellular space] -> ADP [cytosol] + Calcium [cytosol] + H+ [cytosol] + Phosphate [cytosol]. Calcium transport via ABC system (EC 3.6.3.8), encoded by WP_089864818.1.
- H+ + NADPH + Oxidized thioredoxin -> NADP+ + Reduced thioredoxin in the cytosol. Thioredoxin reductase (NADPH) (EC 1.8.1.9), encoded by trxB or CKV72_RS10890.
Subsystem: Oxidative Phosphorylation

- Phosphate + Cellobiose <-> D-Glucose 1-phosphate + D-Glucose in the cytosol. Cellobiose phosphorylase (EC 2.4.1.20), encoded by WP_089863687.1.
Subsystem: Cellulose Metabolism

- 2 H2O + Cyanophycin (multi-Larginyl-poli [L--aspartic acid]) polimer (n+2) -> L-Arginine + L-Aspartate + Cyanophycin (multi-Larginyl-poli [L--aspartic acid]) polimer (n) in the cytosol. Cyanophycinase, encoded by CKV72_RS00660.
- L-Arginine + L-Aspartate + 2 ATP + Cyanophycin (multi-Larginyl-poli [L--aspartic acid]) polimer (n) -> 2 ADP + 2 H+ + 2 Phosphate + Cyanophycin (multi-Larginyl-poli [L--aspartic acid]) polimer (n+2) in the cytosol. Cyanophycin sinthetase, encoded by cphA.
Subsystem: cyanophycin metabolism

- ATP + Dihydroxyacetone -> ADP + Dihydroxyacetone phosphate + H+ in the cytosol. Dihydroxyacetone kinase (EC 2.7.1.29), encoded by dhaK or CKV72_RS01160.
Subsystem: Glycerolipid metabolism

- GTP + 3 H2O -> Formate + 2 H+ + Diphosphate + 2 5 Diamino 6 hydroxy 4 5 phosphoribosylamino pyrimidine in the cytosol. GTP cyclohydrolase II, encoded by CKV72_RS02695.
- H+ + H2O + 2 5 Diamino 6 hydroxy 4 5 phosphoribosylamino pyrimidine -> 5-Amino-6-(5'-phosphoribosylamino)uracil + Ammonium in the cytosol. Diaminohydroxyphosphoribosylaminopyrimidine deaminase, encoded by WP_089863263.1.
Subsystem: Riboflavin metabolism

- ATP + 9 CoA + 7 FAD + 8 H2O + 8 NAD+ + Octadecenoate (n-C18:1) -> 9 Acetyl-CoA + AMP + 7 FADH2 + 8 H+ + 8 NADH + Diphosphate in the cytosol. FAO10, no gene assigned.
- ATP + 9 CoA + 8 FAD + 8 H2O + 8 NAD+ + Octadecanoate (n-C18:0) -> 9 Acetyl-CoA + AMP + 8 FADH2 + 8 H+ + 8 NADH + Diphosphate in the cytosol. Fatty acid oxidation (octadecanoate), no gene assigned.
Subsystem: Fatty Acid Metabolism

- H2O + Formamide -> Formate + Ammonium in the cytosol. FORAMD (EC 3.5.1.49), no gene assigned.
Subsystem: Carbohydrates and related molecules

- ATP + (R)-Glycerate -> 3-Phospho-D-glycerate + ADP + H+ in the cytosol. Glycerate kinase (EC 2.7.1.31), encoded by CKV72_RS02835.
Subsystem: Glyoxylate Metabolism

- Glycolate + O2 -> Glyoxylate + Hydrogen peroxide in the cytosol. Glycolate oxidase (EC 1.1.3.15), encoded by CKV72_RS03720.
- Glyoxylate + L-Serine <-> Glycine + Hydroxypyruvate in the cytosol. Serine-glyoxilate aminotransferase (EC 2.6.1.45), encoded by CKV72_RS02810.
Subsystem: Glyoxylate and dicarboxylate metabolism

- H2O + (R)-S-Lactoylglutathione -> Reduced glutathione + H+ + D-Lactate in the cytosol. Hydroxyacylglutathione hydrolase (EC 3.1.2.6), encoded by CKV72_RS09100.
- Dihydroxyacetone phosphate -> Methylglyoxal + Phosphate in the cytosol. Methylglyoxal synthase (EC 4.2.3.3), encoded by WP_089864038.1 or WP_089868194.1 (can also be spontaneous).
Subsystem: Methylglyoxal Metabolism

- (R)-S-Lactoylglutathione <-> Reduced glutathione + Methylglyoxal in the cytosol. Glyoxalase I; Ni-dependent (EC 4.4.1.5), no gene assigned.
Subsystem: Calvin cycle/Pentose phosphate pathway

- 2 H+ + NADH + Hydroxylamine -> H2O + NAD+ + Ammonium in the cytosol. Hydroxylamine reductase (EC 1.7.99.1), encoded by WP_089865616.1 or hcp.
Subsystem: Nitrite metabolism

- H2O + 4-Imidazolone-5-propanoate -> N-Formimidoyl-L-glutamate in the cytosol. Imidazolonepropionase (EC 3.5.2, 3.5.2.7), encoded by hutI.
- O-Succinyl-L-homoserine + Methanethiol -> H+ + L-Methionine + Succinate in the cytosol. O succinylhomoserine lyase  methanethiol (EC 4.2.99.9), no gene assigned.
Subsystem: Amino acids and related molecules

- Potassium [cytosol] + H+ [extracellular space] -> H+ [cytosol] + Potassium [extracellular space]. Potassium transport out via proton antiport, encoded by CKV72_RS05560 or WP_089866309.1.
Subsystem: Channel-type facilitator

- L-alanine-L-glutamate + H2O -> L-Alanine + L-Glutamate in the cytosol. L-alanyl-gamma-L-glutamate peptidase (EC 3.4.13.18), encoded by CKV72_RS01315.
Subsystem: Murein Recycling

- H+ + NADPH + 0.5 O2 -> H2O + NADP+ in the cytosol. Mehler reaction (EC 1.6.3.2), encoded by WP_089862959.1 or CKV72_RS07395.
Subsystem: Photosynthesis

- CoA + NAD+ + Propanal <-> H+ + NADH + Propanoyl-CoA in the cytosol. Methylmalonate-semialdehyde dehydrogenase (propanol) (EC 1.2.1.87), no gene assigned.
Subsystem: 1 2 Propanediol Catabolism

- H+ + Nicotinate + 5-Phospho-alpha-D-ribose 1-diphosphate -> Nicotinate D-ribonucleotide + Diphosphate in the cytosol. NAPRTase (EC 2.4.2.11), encoded by WP_089862979.1.
Subsystem: Nicotinate and nicotinamide metabolism

- ATP + H2O -> ADP + H+ + Phosphate in the cytosol. Nucleoside-triphosphatase (ATP) (EC 3.6.4.9), encoded by WP_089863905.1 or WP_089864081.1 or ftsH.
- ATP + H2O -> ADP + H+ + Phosphate in the cytosol. ATP maintenance requirement (EC 3.6.1.15, 3.6.1.3, 3.6.1.5), spontaneous (no gene).
Subsystem: Biomass and maintenance functions

- 5 H+ + Nitrite + 2 Ferredoxin (reduced form 4:2) -> H2O + 2 Ferredoxin (oxidized form 4:2) + Hydroxylamine in the cytosol. Nitrite Reductase (hydroxylamine forming), encoded by asrA and asrB and asrC.
Subsystem: Nitrate Reduction Pathway

- Chorismate + Ammonium -> 4-amino-4-deoxychorismate + H2O in the cytosol. PABB (EC 2.6.1.85), no gene assigned.
Subsystem: Folate biosynthesis

- Pyruvate + L-Serine <-> L-Alanine + Hydroxypyruvate in the cytosol. Serine-pyruvate aminotransferase (EC 2.6.1.51), encoded by CKV72_RS02810.
Subsystem: Alanine, aspartate and glutamate metabolism

- Succinate [cytosol] + Fumarate [extracellular space] <-> Fumarate [cytosol] + Succinate [extracellular space]. Succinate:fumarate antiporter, no gene assigned.
Subsystem: FUM transport

- Hydrogen peroxide + Reduced thioredoxin -> 2 H2O + Oxidized thioredoxin in the cytosol. Hydrogen peroxide reductase (thioredoxin) (EC 1.11.1.16), no gene assigned.
Subsystem: Cofactor and Prosthetic Group Metabolism

- L-Allo-threonine -> Acetaldehyde + Glycine in the cytosol. L-allo-Threonine Aldolase (EC 4.1.2.5), encoded by WP_089862928.1.
- L-Threonine -> Acetaldehyde + Glycine in the cytosol. Threonine aldolase (EC 4.1.2.5), encoded by WP_089862928.1.
Subsystem: Glycine, serine, alanine, and threonine metabolism

- 2-Oxoglutarate + L-Tryptophan <-> L-Glutamate + Indolepyruvate in the cytosol. Tryptophan transaminase (EC 2.6.1.27), encoded by pdxR.
Subsystem: Tryptophan metabolism

- 2 Reduced glutathione + Thiosulfate <-> Oxidized glutathione + Hydrogen sulfide + Sulfite in the cytosol. Thiosulfate Reductase (EC 2.8.1.3), no gene assigned.
Subsystem: Sulfur metabolism

- H2O + UDP-N-acetyl-D-glucosamine -> N-Acetyl-D-mannosamine + H+ + UDP in the cytosol. UDP-N-acetyl-D-glucosamine 2-epimerase (Hydrolysis) (EC 5.1.3.7), encoded by wecB.
Subsystem: Aminosugar metabolism

- 2 H+ + H2O + Urea -> CO2 + 2 Ammonium in the cytosol. Urease (EC 3.5.1.5), no gene assigned.
Subsystem: UREA CYCLE